Pathway: Metabolic pathways - Helicoverpa zea (corn earworm) (part 10 of 10)
KEGG pathway hze01100
Organism: Helicoverpa zea (corn earworm) (Eukaryotes > Animals > Insects > Lepidoptera)
Derived from the reference map by orthology, which does not show that the pathway is active here.

[Further reactions]
* 2-Methylbut-2-enoyl-CoA <=> (S)-2-Methylbutanoyl-CoA. (S)-2-Methylbutanoyl-CoA + Acceptor <=> 2-Methylbut-2-enoyl-CoA + Reduced acceptor (R03172, EC 1.3.8.1, 1.3.8.5, 1.3.8.7). Catalysed by butyryl-CoA dehydrogenase: Arc42; acyl-CoA dehydrogenase: Mcad; short-chain 2-methylacyl-CoA dehydrogenase: Acade.
* 2-Aminoethylphosphonate <=> CMP-2-aminoethylphosphonate. CTP + 2-Aminoethylphosphonate <=> Diphosphate + CMP-2-aminoethylphosphonate (R04247, EC 2.7.7.14). Catalysed by ethanolamine-phosphate cytidylyltransferase: Pect.
* CMP-2-aminoethylphosphonate <=> Diacylglyceryl-2-aminoethylphosphonate. CMP-2-aminoethylphosphonate + 1,2-Diacyl-sn-glycerol <=> CMP + Diacylglyceryl-2-aminoethylphosphonate (R04920, EC 2.7.8.1). Catalysed by ethanolaminephosphotransferase: 124629897, 124641289, 124641581; choline/ethanolamine phosphotransferase: bbc.
* O-1-Alk-1-enyl-2-acyl-sn-glycero-3-phosphoethanolamine <=> 1-Alkyl-2-acylglycerophosphoethanolamine. 1-Alkyl-2-acylglycerophosphoethanolamine + 2 Ferrocytochrome b5 + Oxygen + 2 H+ <=> O-1-Alk-1-enyl-2-acyl-sn-glycero-3-phosphoethanolamine + 2 Ferricytochrome b5 + 2 H2O (R04571, EC 1.14.19.77). Catalysed by plasmanylethanolamine desaturase: Kua (124645726).
* O-1-Alk-1-enyl-2-acyl-sn-glycero-3-phosphoethanolamine <=> 1-Alkenyl-2-acylglycerol. O-1-Alk-1-enyl-2-acyl-sn-glycero-3-phosphoethanolamine + CMP <=> 1-Alkenyl-2-acylglycerol + CDP-ethanolamine (R07384, EC 2.7.8.1). Catalysed by ethanolaminephosphotransferase: 124629897, 124641289, 124641581; choline/ethanolamine phosphotransferase: bbc.
* O-1-Alk-1-enyl-2-acyl-sn-glycero-3-phosphoethanolamine <=> 2-Acyl-1-(1-alkenyl)-sn-glycero-3-phosphate. O-1-Alk-1-enyl-2-acyl-sn-glycero-3-phosphoethanolamine + H2O <=> 2-Acyl-1-(1-alkenyl)-sn-glycero-3-phosphate + Ethanolamine (R07385, EC 3.1.4.4). Catalysed by phospholipase D1/2: Pld; phospholipase D3/4: 124633646.
* Phosphatidylinositol-3,4,5-trisphosphate <=> 1-Phosphatidyl-D-myo-inositol 4,5-bisphosphate. Phosphatidylinositol-3,4,5-trisphosphate + H2O <=> 1-Phosphatidyl-D-myo-inositol 4,5-bisphosphate + Orthophosphate (R04513, EC 3.1.3.67). Catalysed by phosphatidylinositol-3,4,5-trisphosphate 3-phosphatase and dual-specificity protein phosphatase PTEN: Pten.
* Phosphatidylinositol-3,4,5-trisphosphate <=> 1-Phosphatidyl-D-myo-inositol 4,5-bisphosphate. ATP + 1-Phosphatidyl-D-myo-inositol 4,5-bisphosphate <=> ADP + Phosphatidylinositol-3,4,5-trisphosphate (R04545, EC 2.7.1.153). Catalysed by phosphatidylinositol-4,5-bisphosphate 3-kinase catalytic subunit alpha/beta/delta: Pi3K92E (124630988).
* N-Acetyl-D-galactosaminyl-(N-acetylneuraminyl)-D-galactosyl-D-glucosylceramide <=> GM3. N-Acetyl-D-galactosaminyl-(N-acetylneuraminyl)-D-galactosyl-D-glucosylceramide + H2O <=> GM3 + N-Acetyl-D-galactosamine (R04586, EC 3.2.1.52). Catalysed by hexosaminidase: Hexo1, Hexo2, 124636529.
* 5-Hydroxyindoleacetaldehyde <=> 5-Hydroxyindoleacetate. 5-Hydroxyindoleacetaldehyde + NAD+ + H2O <=> 5-Hydroxyindoleacetate + H+ + NADH (R04903, EC 1.2.1.3). Catalysed by aldehyde dehydrogenase (NAD+): 124629636, 124629924, Aldh; aldehyde dehydrogenase family 7 member A1: Aldh7A1.
* 5-Hydroxykynurenamine <=> 5-Hydroxykynurenine. 5-Hydroxykynurenamine + CO2 <=> 5-Hydroxykynurenine (R04909, EC 4.1.1.28). Catalysed by aromatic-L-amino-acid/L-tryptophan decarboxylase: 124646041, 124646209.
* Se-Methyl-L-selenocysteine <=> Methaneselenol. Se-Methyl-L-selenocysteine + H2O <=> Pyruvate + Ammonia + Methaneselenol (R09366, EC 4.4.1.1, 4.4.1.13). Catalysed by kynurenine---oxoglutarate transaminase / cysteine-S-conjugate beta-lyase / glutamine---phenylpyruvate transaminase: Kyat; cystathionine gamma-lyase: 124632716, 124634918, 124634928.
* L-Selenocystathionine <=> Selenohomocysteine. L-Selenocystathionine + H2O <=> Selenohomocysteine + Ammonia + Pyruvate (R04941, EC 4.4.1.13). Catalysed by kynurenine---oxoglutarate transaminase / cysteine-S-conjugate beta-lyase / glutamine---phenylpyruvate transaminase: Kyat.
* L-Selenomethionine <=> Methaneselenol. L-Selenomethionine + H2O <=> Methaneselenol + Ammonia + 2-Oxobutanoate (R04770, EC 4.4.1.1). Catalysed by cystathionine gamma-lyase: 124632716, 124634918, 124634928.
* L-Selenomethionine <=> Selenomethionyl-tRNA(Met). ATP + L-Selenomethionine + tRNA(Met) <=> AMP + Diphosphate + Selenomethionyl-tRNA(Met) (R04773, EC 6.1.1.10). Catalysed by methionyl-tRNA synthetase: MetRS-m (124641836), MetRS (124643344).
* D-Urobilinogen <=> Bilirubin beta-diglucuronide. Bilirubin beta-diglucuronide + 2 H2O + 3 Reduced acceptor <=> D-Urobilinogen + 2 D-Glucuronate + 3 Acceptor (R04979, EC 3.2.1.31). Catalysed by beta-glucuronidase: 124637442.
* GA2 <=> Lactosylceramide. GA2 + H2O <=> Lactosylceramide + N-Acetyl-D-galactosamine (R03492, EC 3.2.1.52). Catalysed by hexosaminidase: Hexo1, Hexo2, 124636529.
* trans-3-Chloroacrylic acid <=> trans-3-Chloroallyl aldehyde. trans-3-Chloroallyl aldehyde + H2O <=> trans-3-Chloroacrylic acid + 2 H+ (R05237, EC 1.2.1.3). Catalysed by aldehyde dehydrogenase (NAD+): 124629636, 124629924, Aldh.
* trans-3-Chloroallyl aldehyde <=> trans-3-Chloro-2-propene-1-ol. trans-3-Chloro-2-propene-1-ol + NAD+ <=> trans-3-Chloroallyl aldehyde + NADH + H+ (R05233, EC 1.1.1.1). Catalysed by S-(hydroxymethyl)glutathione dehydrogenase / alcohol dehydrogenase: Fdh.
* cis-3-Chloroacrylic acid <=> cis-3-Chloroallyl aldehyde. cis-3-Chloroallyl aldehyde + H2O <=> cis-3-Chloroacrylic acid + 2 H+ (R05238, EC 1.2.1.3). Catalysed by aldehyde dehydrogenase (NAD+): 124629636, 124629924, Aldh.
* cis-3-Chloroallyl aldehyde <=> cis-3-Chloro-2-propene-1-ol. cis-3-Chloro-2-propene-1-ol + NAD+ <=> cis-3-Chloroallyl aldehyde + NADH + H+ (R05234, EC 1.1.1.1). Catalysed by S-(hydroxymethyl)glutathione dehydrogenase / alcohol dehydrogenase: Fdh.
* Chloroacetic acid <=> Chloroacetaldehyde. Chloroacetaldehyde + NAD+ + H2O <=> Chloroacetic acid + NADH + H+ (R05286, EC 1.2.1.3). Catalysed by aldehyde dehydrogenase (NAD+): 124629636, 124629924, Aldh.
* Reduced riboflavin <=> Riboflavin. Reduced riboflavin + NADP+ <=> Riboflavin + NADPH + H+ (R05707, EC 1.5.1.30). Catalysed by biliverdin reductase / flavin reductase: 124640134.
* 1-Phosphatidyl-1D-myo-inositol 3,5-bisphosphate <=> 1-Phosphatidyl-1D-myo-inositol 3-phosphate. ATP + 1-Phosphatidyl-1D-myo-inositol 3-phosphate <=> ADP + 1-Phosphatidyl-1D-myo-inositol 3,5-bisphosphate (R05802, EC 2.7.1.150). Catalysed by 1-phosphatidylinositol-3-phosphate 5-kinase: fab1 (124635200).
* Forssman antigen <=> Globoside. H2O + Forssman antigen <=> N-Acetyl-D-galactosamine + Globoside (R05966, EC 3.2.1.49). Catalysed by alpha-N-acetylgalactosaminidase: 124635683.
* L-Allothreonine <=> Glycine. L-Allothreonine <=> Glycine + Acetaldehyde (R06171, EC 4.1.2.48). Catalysed by threonine aldolase: 124633482.
* 15(S)-HPETE <=> (15S)-15-Hydroxy-5,8,11-cis-13-trans-eicosatetraenoate. 2 Glutathione + 15(S)-HPETE <=> Glutathione disulfide + (15S)-15-Hydroxy-5,8,11-cis-13-trans-eicosatetraenoate + H2O (R07035, EC 1.11.1.12). Catalysed by phospholipid-hydroperoxide glutathione peroxidase: Gtpx.
* D-Arabitol <=> D-Xylulose. D-Arabitol + NADP+ <=> D-Xylulose + NADPH + H+ (R07143, EC 1.1.1.287). Catalysed by D-arabinitol dehydrogenase (NADP+): 124643775.
* D-Arabitol <=> D-Ribulose. D-Arabitol + NADP+ <=> D-Ribulose + NADPH + H+ (R07144, EC 1.1.1.287). Catalysed by D-arabinitol dehydrogenase (NADP+): 124643775.
* 1-(1-Alkenyl)-sn-glycero-3-phosphoethanolamine <=> O-1-Alk-1-enyl-2-acyl-sn-glycero-3-phosphoethanolamine. O-1-Alk-1-enyl-2-acyl-sn-glycero-3-phosphoethanolamine + H2O <=> 1-(1-Alkenyl)-sn-glycero-3-phosphoethanolamine + Carboxylate (R07379, EC 3.1.1.4). Catalysed by secretory phospholipase A2: 124634448, GXIVsPLA2, 124643995; phospholipase B1, membrane-associated: 124631821; calcium-independent phospholipase A2: iPLA2-VIA.
* 9-cis-Retinal <=> 9-cis-Retinoic acid. 9-cis-Retinal + NAD+ + H2O <=> 9-cis-Retinoic acid + NADH + H+ (R08385, EC 1.2.1.36). Catalysed by retinal dehydrogenase: 124631810, 124631811, 124632026, 124632056.
* 9-cis-Retinol <=> 9-cis-Retinal. 9-cis-Retinol + NADP+ <=> 9-cis-Retinal + NADPH + H+ (R08383, EC 1.1.1.-). Catalysed by dehydrogenase/reductase SDR family member 4: Dhrs4; retinol dehydrogenase 11: 124640869; retinol dehydrogenase 12: 124630275, 124631797, 124631979, 124637326, 124638721, 124639317, 124639324, 124641520, 124641521, 124641522.
* N-Acetyl-D-galactosamine <=> N-Acetyl-alpha-D-galactosamine 1-phosphate. N-Acetyl-D-galactosamine + ATP <=> N-Acetyl-alpha-D-galactosamine 1-phosphate + ADP (R08967, EC 2.7.1.157). Catalysed by N-acetylgalactosamine kinase: Galk (124631625).
* Prostaglandin F2alpha <=> Prostaglandin H2. Thioredoxin + Prostaglandin H2 <=> Thioredoxin disulfide + Prostaglandin F2alpha (R09506, EC 1.11.1.20). Catalysed by prostamide/prostaglandin F2alpha synthase: 124642916.
* FADH2 <=> FAD. FAD + NADPH + H+ <=> FADH2 + NADP+ (R09520, EC 1.5.1.30). Catalysed by biliverdin reductase / flavin reductase: 124640134.
* Phosphatidylinositol-3,4,5-trisphosphate <=> 1-Phosphatidyl-1D-myo-inositol 3,4-bisphosphate. Phosphatidylinositol-3,4,5-trisphosphate + H2O <=> 1-Phosphatidyl-1D-myo-inositol 3,4-bisphosphate + Orthophosphate (R09827, EC 3.1.3.36). Catalysed by inositol polyphosphate 5-phosphatase INPP5B/F: Ocrl; inositol polyphosphate 5-phosphatase INPP5E: INPP5E; synaptojanin: Synj.
* Leukotriene C4 <=> Leukotriene D4. Leukotriene C4 + H2O <=> Leukotriene D4 + L-Glutamate (R09875, EC 3.4.19.14). Catalysed by gamma-glutamyltranspeptidase / glutathione hydrolase / leukotriene-C4 hydrolase: 124637436, 124637866.
* 2,3-Epoxymenaquinone <=> Menaquinol. 2,3-Epoxymenaquinone + Gla protein + H2O <=> Menaquinol + Gla protein precursor + CO2 + Oxygen (R09991, EC 4.1.1.90). Catalysed by vitamin K-dependent gamma-carboxylase: 124630617.
* 2,3-Epoxymenaquinone <=> Menaquinone. 2,3-Epoxymenaquinone + Dithiothreitol <=> Menaquinone + Oxidized dithiothreitol + H2O (R09992, EC 1.17.4.4). Catalysed by vitamin-K-epoxide reductase (warfarin-sensitive): Vkor.
* Very-long-chain (3R)-3-hydroxyacyl-CoA <=> Very-long-chain 3-oxoacyl-CoA. Very-long-chain (3R)-3-hydroxyacyl-CoA + NADP+ <=> Very-long-chain 3-oxoacyl-CoA + NADPH + H+ (R10826, EC 1.1.1.330). Catalysed by 17beta-estradiol 17-dehydrogenase / very-long-chain 3-oxoacyl-CoA reductase: spidey.
* Very-long-chain (3R)-3-hydroxyacyl-CoA <=> Very-long-chain trans-2,3-dehydroacyl-CoA. Very-long-chain (3R)-3-hydroxyacyl-CoA <=> Very-long-chain trans-2,3-dehydroacyl-CoA + H2O (R10827, EC 4.2.1.134). Catalysed by very-long-chain (3R)-3-hydroxyacyl-CoA dehydratase: Hacd1 (124636453), Hacd2 (124636792).
* 1-Phosphatidyl-1D-myo-inositol 3,5-bisphosphate <=> 1-Phosphatidyl-1D-myo-inositol 5-phosphate. 1-Phosphatidyl-1D-myo-inositol 3,5-bisphosphate + H2O <=> 1-Phosphatidyl-1D-myo-inositol 5-phosphate + Orthophosphate (R10928, EC 3.1.3.95). Catalysed by myotubularin-related protein 1/2: mtm (124641523); myotubularin-related protein 6/7/8: Mtmr6 (124635666).
* 1-Phosphatidyl-1D-myo-inositol 5-phosphate <=> 1-Phosphatidyl-D-myo-inositol 4,5-bisphosphate. ATP + 1-Phosphatidyl-1D-myo-inositol 5-phosphate <=> ADP + 1-Phosphatidyl-D-myo-inositol 4,5-bisphosphate (R05803, EC 2.7.1.149). Catalysed by 1-phosphatidylinositol-5-phosphate 4-kinase: PIP4K (124636831).
* (S)-2-Aminobutanoate <=> 2-Oxobutanoate. (S)-2-Aminobutanoate + 2-Oxoglutarate <=> 2-Oxobutanoate + L-Glutamate (R10991, EC 2.6.1.42). Catalysed by branched-chain amino acid aminotransferase: Bcat.
* (S)-2-Aminobutanoate <=> 2-Oxobutanoate. L-Alanine + 2-Oxobutanoate <=> Pyruvate + (S)-2-Aminobutanoate (R10992, EC 2.6.1.44). Catalysed by alanine-glyoxylate transaminase / (R)-3-amino-2-methylpropionate-pyruvate transaminase: 124635202.
* (S)-2-Aminobutanoate <=> gamma-L-Glutamyl-L-2-aminobutyrate. ATP + L-Glutamate + (S)-2-Aminobutanoate <=> ADP + Orthophosphate + gamma-L-Glutamyl-L-2-aminobutyrate (R10993, EC 6.3.2.2). Catalysed by glutamate---cysteine ligase catalytic subunit: Gclc; glutamate---cysteine ligase regulatory subunit: Gclm.
* gamma-L-Glutamyl-L-2-aminobutyrate <=> Ophthalmate. ATP + gamma-L-Glutamyl-L-2-aminobutyrate + Glycine <=> ADP + Orthophosphate + Ophthalmate (R10994, EC 6.3.2.3). Catalysed by glutathione synthase: 124641593.
* 1-Phosphatidyl-1D-myo-inositol 3,5-bisphosphate <=> 1-Phosphatidyl-1D-myo-inositol 3-phosphate. 1-Phosphatidyl-1D-myo-inositol 3,5-bisphosphate + H2O <=> 1-Phosphatidyl-1D-myo-inositol 3-phosphate + Orthophosphate (R12124, EC 3.1.3.-). Catalysed by phosphatidylinositol 3,5-bisphosphate 5-phosphatase: FIG4 (124629483).
* Polyprenol <=> Dolichol. Dolichol + NADP+ <=> Polyprenol + NADPH + H+ (R12299, EC 1.3.1.94). Catalysed by 3-oxo-5-alpha-steroid 4-dehydrogenase 3 / polyprenol reductase: 124632427.
* Dolichol <=> Dolichyl phosphate. CTP + Dolichol <=> CDP + Dolichyl phosphate (R01018, EC 2.7.1.108). Catalysed by dolichol kinase: Dolk (124636985).
* Dolichal <=> ditrans,polycis-Polyprenal. Dolichal + NADP+ <=> ditrans,polycis-Polyprenal + NADPH + H+ (R13444, EC 1.3.1.94). Catalysed by 3-oxo-5-alpha-steroid 4-dehydrogenase 3 / polyprenol reductase: 124632427.
* C22972 <=> C22966 + Hexadecanoic acid. C22972 + H2O <=> C22966 + Hexadecanoic acid (R12687, EC 3.-.-.-). Catalysed by GPI inositol-deacylase: PGAP1.
* C22966 <=> C22967. C22966 + H2O <=> C22967 + Unsaturated fatty acid (R13395, EC 3.1.1.-). Catalysed by post-GPI attachment to proteins factor 3: PGAP3.
* Acyl-[acyl-carrier protein] + Malonyl-[acyl-carrier protein] <=> 3-Oxoacyl-[acyl-carrier protein] + CO2 + Acyl-carrier protein (R02768, EC 2.3.1.179). Catalysed by 3-oxoacyl-[acyl-carrier-protein] synthase II: 124631558.

[Other genes on the map]
* 124645283: ubiquinol-cytochrome c reductase iron-sulfur subunit-like [K00411; EC 7.1.1.8]
* RFeSP (124646175): cytochrome b-c1 complex subunit Rieske, mitochondrial [K00411; EC 7.1.1.8]
* 124645582: LOW QUALITY PROTEIN: cytochrome b-like [K00412]
* 124645591: LOW QUALITY PROTEIN: cytochrome b-like [K00412]
* CYTB (71203148): cytochrome b [K00412]
* Cyt-c1 (124635189): cytochrome c1-2, heme protein, mitochondrial [K00413]
* UQCR-C2 (124635234): cytochrome b-c1 complex subunit 2, mitochondrial-like [K00415]
* 124639321: cytochrome b-c1 complex subunit 6, mitochondrial-like [K00416]
* 124642015: uncharacterized protein LOC124642015 [K00416]
* Uccr (124638762): cytochrome b-c1 complex subunit 7-like [K00417]
* UQCR-Q (124632774): cytochrome b-c1 complex subunit 8 [K00418]
* ox (124639257): cytochrome b-c1 complex subunit 9 [K00419]
* Uqcr11 (124634651): uncharacterized protein LOC124634651 [K00420]
* 124629585: (11Z)-hexadec-11-enoyl-CoA conjugase [K00507; EC 1.14.19.1]
* DESAT4 (124629713): acyl-CoA Delta-9 desaturase-like [K00507; EC 1.14.19.1]
* 124629765: acyl-CoA Delta-9 desaturase-like [K00507; EC 1.14.19.1]
* Desat3 (124629876): acyl-CoA Delta-9 desaturase-like [K00507; EC 1.14.19.1]
* 124629965: acyl-CoA Delta-9 desaturase-like [K00507; EC 1.14.19.1]
* 124630050: acyl-CoA Delta(11) desaturase [K00507; EC 1.14.19.1]
* BmorPDSN (124630051): acyl-CoA Delta-9 desaturase [K00507; EC 1.14.19.1]
* 124631873: delta(9)-fatty-acid desaturase fat-7-like [K00507; EC 1.14.19.1]
* 124634706: acyl-CoA Delta-9 desaturase-like [K00507; EC 1.14.19.1]
* 124634735: acyl-CoA Delta-9 desaturase-like [K00507; EC 1.14.19.1]
* 124634736: acyl-CoA Delta-9 desaturase-like [K00507; EC 1.14.19.1]
* 124634740: acyl-CoA desaturase 1-like [K00507; EC 1.14.19.1]
* 124636907: acyl-CoA Delta-9 desaturase-like [K00507; EC 1.14.19.1]
* 124637728: acyl-CoA Delta-9 desaturase-like [K00507; EC 1.14.19.1]
* 124640093: acyl-CoA Delta(11) desaturase-like [K00507; EC 1.14.19.1]
* 124642191: acyl-CoA Delta-9 desaturase-like [K00507; EC 1.14.19.1]
* Hsepi (124631208): D-glucuronyl C5-epimerase isoform X1 [K01793; EC 5.1.3.17]
* ATP8 (71203130): ATP synthase F0 subunit 8 [K02125]
* ATP6 (71203131): ATP synthase F0 subunit 6 [K02126]
* ATPsynB (124640662): ATP synthase subunit b, mitochondrial [K02127]
* 124645298: ATP synthase subunit b, mitochondrial-like [K02127]
* ATPsynC (124634428): ATP synthase lipid-binding protein, mitochondrial [K02128]
* ATPsynE (124644260): ATP synthase subunit e, mitochondrial [K02129]
* ATPsynF (124633543): putative ATP synthase subunit f, mitochondrial [K02130]
* 124631037: ATP synthase-coupling factor 6, mitochondrial-like [K02131]
* ATPsynCF6 (124640414): ATP synthase-coupling factor 6, mitochondrial [K02131]
* blw (124638180): ATP synthase subunit alpha, mitochondrial [K02132]
* Atpsyn-beta (124631601): ATP synthase subunit beta, mitochondrial-like [K02133; EC 7.1.2.2]
* 124631658: ATP synthase subunit beta, mitochondrial [K02133; EC 7.1.2.2]
* 124644041: ATP synthase subunit beta, mitochondrial-like isoform X1 [K02133; EC 7.1.2.2]
* ATPsyndelta (124629856): ATP synthase subunit delta, mitochondrial [K02134]
* sun (124630267): protein stunted isoform X1 [K02135]
* ATPsyngamma (124642287): ATP synthase subunit gamma, mitochondrial [K02136]
* 124644977: ATP synthase subunit gamma, mitochondrial-like [K02136]
* 124632985: ATP synthase subunit O, mitochondrial-like [K02137]
* ATPsynO (124634026): ATP synthase subunit O, mitochondrial [K02137]
* ATPsynD (124635308): ATP synthase subunit d, mitochondrial [K02138]
* 124640411: ATP synthase subunit d, mitochondrial-like [K02138]
* ATPsynG (124629788): ATP synthase subunit g, mitochondrial [K02140]
* 124643779: probable ATP synthase subunit g 1, mitochondrial [K02140]
* VhaSFD (124638641): V-type proton ATPase subunit H [K02144]
* 124636470: V-type proton ATPase catalytic subunit A [K02145; EC 7.1.2.2]
* VhaAC39-1 (124646369): V-type proton ATPase subunit d [K02146]
* Vha55 (124641848): V-type proton ATPase subunit B [K02147]
* Vha44 (124642248): V-type proton ATPase subunit C [K02148]
* 124636603: V-type proton ATPase subunit D [K02149]
* 124636796: V-type proton ATPase subunit D 1-like [K02149]
* Vha26 (124640703): V-type proton ATPase subunit E [K02150]
* Vha14-1 (124631865): V-type proton ATPase subunit F [K02151]
* Vha13 (124641350): V-type proton ATPase subunit G [K02152]
* 124633109: V-type proton ATPase subunit e-like [K02153]
* 124644056: V-type proton ATPase subunit e 2-like isoform X1 [K02153]
* 124631702: V-type proton ATPase 116 kDa subunit a 1-like [K02154]
* Vha100-2 (124632063): V-type proton ATPase 116 kDa subunit a 1 isoform X1 [K02154]
* Vha100-1 (124632081): V-type proton ATPase 116 kDa subunit a 1 isoform X1 [K02154]
* 124645200: V-type proton ATPase 116 kDa subunit a 1-like [K02154]
* VATPc (124632245): V-type proton ATPase 16 kDa proteolipid subunit c [K02155]
* 124645581: LOW QUALITY PROTEIN: cytochrome c oxidase subunit 1-like [K02256; EC 7.1.1.9]
* 124645596: LOW QUALITY PROTEIN: cytochrome c oxidase subunit 1-like [K02256; EC 7.1.1.9]
* COX1 (71203125): cytochrome c oxidase subunit I [K02256; EC 7.1.1.9]
* Cox11 (124634861): cytochrome c oxidase assembly protein COX11, mitochondrial [K02258]
* 124645585: LOW QUALITY PROTEIN: cytochrome c oxidase subunit 2-like [K02261]
* COX2 (71203127): cytochrome c oxidase subunit II [K02261]
* COX3 (71203132): cytochrome c oxidase subunit III [K02262]
* 124641412: cytochrome c oxidase subunit 4 isoform 1, mitochondrial-like [K02263]
* COX4 (124641663): cytochrome c oxidase subunit 4 isoform 1, mitochondrial [K02263]
* COX5A (124632620): cytochrome c oxidase subunit 5A, mitochondrial [K02264]
* 124640995: cytochrome c oxidase subunit 5B, mitochondrial-like [K02265]
* 124641187: cytochrome c oxidase subunit 5B, mitochondrial-like [K02265]
* 124637787: cytochrome c oxidase subunit 6A1, mitochondrial-like [K02266]
* COX6B (124634855): cytochrome c oxidase subunit 6B1 [K02267]
* 124634856: cytochrome c oxidase subunit 6B1-like [K02267]
* cype (124641510): cytochrome c oxidase subunit 6C-like [K02268]
* 124629488: cytochrome c oxidase subunit 7A-related protein, mitochondrial-like [K02270]
* Oscillin (124635582): glucosamine-6-phosphate isomerase isoform X1 [K02564; EC 3.5.99.6]
* sfl (124630168): bifunctional heparan sulfate N-deacetylase/N-sulfotransferase [K02577; EC 3.5.1.-, 2.8.2.8]
* 124637547: acetyl-coenzyme A transporter 1 [K03372; EC 2.3.1.-]
* VhaPPA1-1 (124630326): V-type proton ATPase 21 kDa proteolipid subunit c'' [K03661]
* VhaAC45 (124644027): V-type proton ATPase subunit S1 [K03662]
* ND-18 (124638347): NADH dehydrogenase [ubiquinone] iron-sulfur protein 4, mitochondrial [K03937]
* ND-15 (124638057): NADH dehydrogenase [ubiquinone] iron-sulfur protein 5 [K03938]
* ND-13A (124646091): NADH dehydrogenase [ubiquinone] iron-sulfur protein 6, mitochondrial [K03939]
* ND-MWFE (124645349): uncharacterized protein LOC124645349 [K03945]
* ND-B8 (124639461): NADH dehydrogenase [ubiquinone] 1 alpha subcomplex subunit 2 [K03946]
* ND-MLRQ (124634341): cytochrome c oxidase subunit NDUFA4-like [K03948]
* 124641868: cytochrome c oxidase subunit NDUFA4-like [K03948]
* ND-13B (124630697): NADH dehydrogenase [ubiquinone] 1 alpha subcomplex subunit 5 [K03949]
* 124637810: NADH dehydrogenase [ubiquinone] 1 alpha subcomplex subunit 6-like [K03950]
* 124637811: NADH dehydrogenase [ubiquinone] 1 alpha subcomplex subunit 6-like [K03950]
* 124639576: NADH dehydrogenase [ubiquinone] 1 alpha subcomplex subunit 7-like [K03951]
* 124639954: NADH dehydrogenase [ubiquinone] 1 alpha subcomplex subunit 8-like [K03952]
* ND-19 (124643461): NADH dehydrogenase [ubiquinone] 1 alpha subcomplex subunit 8 [K03952]
* ND-39 (124632346): NADH dehydrogenase [ubiquinone] 1 alpha subcomplex subunit 9, mitochondrial [K03953]
* ND-42 (124641594): NADH dehydrogenase [ubiquinone] 1 alpha subcomplex subunit 10, mitochondrial [K03954]
* ND-ACP (124637735): acyl carrier protein, mitochondrial isoform X1 [K03955]
* ND-B14.7 (124638529): NADH dehydrogenase [ubiquinone] 1 alpha subcomplex subunit 11 [K03956]
* 124638565: NADH dehydrogenase [ubiquinone] 1 alpha subcomplex subunit 11-like [K03956]
* ND-MNLL (124644962): uncharacterized protein LOC124644962 [K03957]
* 124631791: NADH dehydrogenase [ubiquinone] 1 beta subcomplex subunit 2, mitochondrial-like [K03958]
* ND-B12 (124641566): NADH dehydrogenase [ubiquinone] 1 beta subcomplex subunit 3 [K03959]
* ND-B15 (124633684): uncharacterized protein LOC124633684 [K03960]
* ND-SGDH (124638800): NADH dehydrogenase [ubiquinone] 1 beta subcomplex subunit 5, mitochondrial [K03961]
* ND-B17 (124634286): uncharacterized protein LOC124634286 [K03962]
* ND-B18 (124630504): NADH dehydrogenase [ubiquinone] 1 beta subcomplex subunit 7 [K03963]
* ND-ASHI (124642712): NADH dehydrogenase [ubiquinone] 1 beta subcomplex subunit 8, mitochondrial [K03964]
* ND-B22 (124641162): NADH dehydrogenase [ubiquinone] 1 beta subcomplex subunit 9 [K03965]
* 124641371: NADH dehydrogenase [ubiquinone] 1 beta subcomplex subunit 9-like [K03965]
* ND-PDSW (124633278): NADH dehydrogenase [ubiquinone] 1 beta subcomplex subunit 10 [K03966]
* ND-B14.5B (124629517): NADH dehydrogenase [ubiquinone] 1 subunit C2 [K03968]
* GAA1 (124641434): glycosylphosphatidylinositol anchor attachment 1 protein [K05289]
* PIG-K (124638501): putative GPI-anchor transamidase [K05290]
* PIG-S (124639520): GPI transamidase component PIG-S isoform X1 [K05291]
* PIG-T (124645675): GPI transamidase component PIG-T [K05292]
* PIG-U (124630618): phosphatidylinositol glycan anchor biosynthesis class U protein [K05293]
* 124638932: cytochrome c-2 [K08738]
* 124640975: cytochrome c-like [K08738]
* NP15.6 (124631268): NADH dehydrogenase [ubiquinone] 1 beta subcomplex subunit 11, mitochondrial [K11351]
* ND-B17.2 (124643425): probable NADH dehydrogenase [ubiquinone] 1 alpha subcomplex subunit 12 [K11352]
* 124644944: probable NADH dehydrogenase [ubiquinone] 1 alpha subcomplex subunit 12 [K11352]
* ND-B16.6 (124636795): NADH dehydrogenase [ubiquinone] 1 alpha subcomplex subunit 13 [K11353]
* Cyp307a1 (124644519): cytochrome P450 307a1 [K14939]
* Pfrx (124637409): 6-phosphofructo-2-kinase/fructose-2, 6-bisphosphatase isoform X1 [K19029; EC 2.7.1.105, 3.1.3.46]
* Tdc2 (124630951): aromatic-L-amino-acid decarboxylase [K22329; EC 4.1.1.25]
* 124639011: fumarylacetoacetate hydrolase domain-containing protein 2-like [K29029; EC 5.3.2.2]
* 124641915: fumarylacetoacetate hydrolase domain-containing protein 2-like [K29029; EC 5.3.2.2]

[Modules complete in this genome]
* Serine biosynthesis, glycerate-3P => serine (M00020)
* GABA (gamma-Aminobutyrate) shunt (M00027)
* C10-C20 isoprenoid biosynthesis, non-plant eukaryotes (M00367)
* Methionine degradation (M00035)
* Ubiquinone biosynthesis, eukaryotes, 4-hydroxybenzoate + polyprenyl-PP => ubiquinone (M00128)
* Pyrimidine degradation, uracil => beta-alanine, thymine => 3-aminoisobutanoate (M00046)
* De novo purine biosynthesis, PRPP + glutamine => IMP (M00048)
* Adenine ribonucleotide biosynthesis, IMP => ADP,ATP (M00049)
* Guanine ribonucleotide biosynthesis, IMP => GDP,GTP (M00050)
* Pyrimidine ribonucleotide biosynthesis, UMP => UDP/UTP,CDP/CTP (M00052)
* Inositol phosphate metabolism, PI=> PIP2 => Ins(1,4,5)P3 => Ins(1,3,4,5)P4 (M00130)
* Inositol phosphate metabolism, Ins(1,3,4,5)P4 => Ins(1,3,4)P3 => myo-inositol (M00131)
* Polyamine biosynthesis, arginine => ornithine => putrescine (M00134)
* Lysine degradation, lysine => saccharopine => acetoacetyl-CoA (M00032)
* Deoxyribonucleotide biosynthesis, ADP/GDP/CDP/UDP => dATP/dGTP/dCTP/dUTP (M00053)
* Leucine degradation, leucine => acetoacetate + acetyl-CoA (M00036)
* beta-Oxidation, acyl-CoA synthesis (M00086)
* C1-unit interconversion, eukaryotes (M00141)
* NADH:ubiquinone oxidoreductase, mitochondria (M00142)
* Glycosaminoglycan biosynthesis, linkage tetrasaccharide (M00057)
* Glycosaminoglycan biosynthesis, heparan sulfate backbone (M00059)
* Cysteine biosynthesis, homocysteine + serine => cysteine (M00338)
* Tyrosine degradation, tyrosine => homogentisate (M00044)
* NADH dehydrogenase (ubiquinone) Fe-S protein/flavoprotein complex, mitochondria (M00143)
* Succinate dehydrogenase (ubiquinone) (M00148)
* Citrate cycle, first carbon oxidation, oxaloacetate => 2-oxoglutarate (M00010)
* Citrate cycle, second carbon oxidation, 2-oxoglutarate => oxaloacetate (M00011)
* Glycolysis, core module involving three-carbon compounds (M00002)
* Gluconeogenesis, oxaloacetate => fructose-6P (M00003)
* Pentose phosphate pathway (Pentose phosphate cycle) (M00004)
* PRPP biosynthesis, ribose-5P => PRPP (M00005)
* Pentose phosphate pathway, oxidative phase, glucose-6P => ribulose-5P (M00006)
* Glycolysis (Embden-Meyerhof pathway), glucose => pyruvate (M00001)
* Glutathione biosynthesis, glutamate => glutathione (M00118)
* Fatty acid elongation in endoplasmic reticulum (M00415)
* Pentose phosphate pathway, non-oxidative phase, fructose-6P => ribose-5P (M00007)
* Citrate cycle (TCA cycle, Krebs cycle) (M00009)
* Malonate semialdehyde pathway, propanoyl-CoA => acetyl-CoA (M00013)
* Glucuronate pathway (uronate pathway) (M00014)
* Proline biosynthesis, glutamate => proline (M00015)
* Coenzyme A biosynthesis, pantothenate => CoA (M00120)
* C5 isoprenoid biosynthesis, mevalonate pathway (M00095)
* Acylglycerol degradation (M00098)
* Sphingosine biosynthesis (M00099)
* Sphingosine degradation (M00100)
* Purine degradation, xanthine => urea (M00546)
* Cytochrome bc1 complex respiratory unit (M00151)
* UDP-Glc biosynthesis, Glc => UDP-Glc (M00549)
* Glycine cleavage system (M00621)
* Galactose degradation, Leloir pathway, galactose => alpha-D-glucose-1P (M00632)
* UDP-Gal biosynthesis, Gal => UDP-Gal (M00554)
* N-glycosylation by oligosaccharyltransferase (M00072)
* N-glycan precursor trimming (M00073)
* F-type ATPase, eukaryotes (M00158)
* V-type ATPase, eukaryotes (M00160)
* Fatty acid biosynthesis, initiation (M00082)
* Fatty acid biosynthesis, elongation (M00083)
* Pyruvate oxidation, pyruvate => acetyl-CoA (M00307)
* Fatty acid elongation in mitochondria (M00085)
* beta-Oxidation (M00087)
* Triacylglycerol biosynthesis (M00089)
* Phosphatidylcholine (PC) biosynthesis, choline => PC (M00090)
* Phosphatidylethanolamine (PE) biosynthesis, ethanolamine => PE (M00092)
* Ceramide biosynthesis (M00094)
* beta-Oxidation, peroxisome, VLCFA (M00861)
* Heme biosynthesis, animals and fungi, glycine => heme (M00868)
* Tetrahydrobiopterin biosynthesis, GTP => BH4 (M00842)
* Arginine biosynthesis, ornithine => arginine (M00844)
* Glycogen degradation, glycogen => glucose-6P (M00855)
* Lipoic acid biosynthesis, eukaryotes, octanoyl-ACP => dihydrolipoyl-H (M00882)
* Lipoic acid biosynthesis, animals and bacteria, octanoyl-ACP => dihydrolipoyl-H => dihydrolipoyl-E2 (M00883)
* UDP-GlcNAc biosynthesis, eukaryotes, Fru-6P => UDP-GlcNAc (M00892)
* Pyrimidine deoxyribonucleotide biosynthesis, UDP => dTTP (M00938)
* Proline degradation, proline => glutamate (M00970)
* Proline metabolism (M00972)
* Guanine ribonucleotide degradation, GMP => Urate (M00959)
* Adenine ribonucleotide degradation, AMP => Urate (M00958)
* GDP-L-Fuc biosynthesis, GDP-Man => GDP-L-Fuc (M01016)
* GPI-anchor remodeling (M00983)
* Molting hormone biosynthesis, insects, 2,22,25-trideoxyecdysone => ecdysone => 20-hydroxyecdysone (M01013)
* GDP-Man biosynthesis, Man => GDP-Man (M01015)
* Juvenile hormone biosynthesis, insects, farnesyl-PP => juvenile hormone III (M01047)
* GDP-Man biosynthesis, Fru-6P => GDP-Man (M01000)

[Related pathways]
* Glycolysis / Gluconeogenesis; Citrate cycle (TCA cycle); Pentose phosphate pathway; Pentose and glucuronate interconversions; Fructose and mannose metabolism; Galactose metabolism; Ascorbate and aldarate metabolism; Fatty acid biosynthesis; Fatty acid elongation; Fatty acid degradation; Steroid biosynthesis; Ubiquinone and other terpenoid-quinone biosynthesis; Oxidative phosphorylation; Arginine biosynthesis; Purine metabolism; Caffeine metabolism; Pyrimidine metabolism; Alanine, aspartate and glutamate metabolism; Glycine, serine and threonine metabolism; Cysteine and methionine metabolism; Valine, leucine and isoleucine degradation; Valine, leucine and isoleucine biosynthesis; Lysine degradation; Arginine and proline metabolism; Histidine metabolism; Tyrosine metabolism; Phenylalanine metabolism; Tryptophan metabolism; Phenylalanine, tyrosine and tryptophan biosynthesis; beta-Alanine metabolism; Taurine and hypotaurine metabolism; Phosphonate and phosphinate metabolism; Selenocompound metabolism; D-Amino acid metabolism; Glutathione metabolism; Starch and sucrose metabolism; N-Glycan biosynthesis; Other glycan degradation; Mucin type O-glycan biosynthesis; Various types of N-glycan biosynthesis; Other types of O-glycan biosynthesis; Mannose type O-glycan biosynthesis; Amino sugar and nucleotide sugar metabolism; Glycosaminoglycan degradation; Glycosaminoglycan biosynthesis - chondroitin sulfate / dermatan sulfate; Glycosaminoglycan biosynthesis - heparan sulfate / heparin; Glycerolipid metabolism; Inositol phosphate metabolism; Glycosylphosphatidylinositol (GPI)-anchor biosynthesis; Glycerophospholipid metabolism; Ether lipid metabolism; Arachidonic acid metabolism; alpha-Linolenic acid metabolism; Sphingolipid metabolism; Glycosphingolipid biosynthesis - lacto and neolacto series; Glycosphingolipid biosynthesis - globo and isoglobo series; Glycosphingolipid biosynthesis - ganglio series; Pyruvate metabolism; Glyoxylate and dicarboxylate metabolism; Propanoate metabolism; Butanoate metabolism; One carbon pool by folate; Thiamine metabolism; Riboflavin metabolism; Vitamin B6 metabolism; Nicotinate and nicotinamide metabolism; Pantothenate and CoA biosynthesis; Biotin metabolism; Lipoic acid metabolism; Folate biosynthesis; Retinol metabolism; Porphyrin metabolism; Terpenoid backbone biosynthesis; Nitrogen metabolism; Sulfur metabolism; Metabolism of xenobiotics by cytochrome P450; Insect hormone biosynthesis; Drug metabolism - cytochrome P450; Drug metabolism - other enzymes; Biosynthesis of unsaturated fatty acids
